One subsystem of AGORA 1.03 Bifidobacterium bifidum NCIMB 41171, a genome-scale metabolic model of Bifidobacterium bifidum NCIMB 41171: 3 reactions and 1 gene.

1. Myo-Inositol 1-Phosphatase, EC 3.1.3.25
   H2O + 1D-myo-inositol 1-phosphate(2-) → myo-inositol + phosphate  (cytosol)
   Genes: 398513.5.peg.58

2. Myo-Inositol 3-Phosphatase, EC 3.1.3.25
   H2O + 1D-myo-inositol 3-phosphate(2-) → myo-inositol + phosphate  (cytosol)
   Genes: 398513.5.peg.58

3. Myo-Inositol 4-Phosphatase, EC 3.1.3.25
   H2O + 1D-myo-inositol 4-phosphate(2-) → myo-inositol + phosphate  (cytosol)
   Genes: 398513.5.peg.58

Subsystem: Inositol phosphate metabolism